A KEGG organism pathway
Organism: Eurytemora carolleeae (Eukaryotes > Animals > other Arthropods > Crustaceans)
Derived from the reference map by orthology, which does not show that the pathway is active here.

Reactions
6-Hydroxyhexanoic acid => Adipate semialdehyde. 6-Hydroxyhexanoic acid + NADP+ <=> Adipate semialdehyde + NADPH + H+ (R05231, EC 1.1.1.2). Catalysed by alcohol dehydrogenase (NADP+): 111696225, 111707814.
1-Hydroxymethylnaphthalene => 1-Naphthaldehyde. 1-Hydroxymethylnaphthalene + NAD+ <=> 1-Naphthaldehyde + NADH + H+ (R06917, EC 1.1.1.1). Catalysed by S-(hydroxymethyl)glutathione dehydrogenase / alcohol dehydrogenase: Fdh (111699761), 111700050, 111715141.
(2-Naphthyl)methanol => 2-Naphthaldehyde. (2-Naphthyl)methanol + NAD+ <=> 2-Naphthaldehyde + NADH + H+ (R06927, EC 1.1.1.1). Catalysed by S-(hydroxymethyl)glutathione dehydrogenase / alcohol dehydrogenase: Fdh, 111700050, 111715141.

This pathway is Degradation of aromatic compounds - Eurytemora carolleeae.
KEGG pathway eaf01220
Class: Pathway map
